One subsystem of AGORA2 Bacillus cereus VD148, a genome-scale metabolic model of Bacillus cereus VD148, version 2.01: 18 reactions and 42 genes.

reaction | equation | compartment | EC | gene rule | PMID
Acetyl Coenzyme A C-Acetyltransferase | 2 Acetyl-CoA ⇌ Acetoacetyl-CoA + CoA | cytosol | 2.3.1.9 | IK3_RS01100 or (IK3_RS09670 or IK3_RS02680 or IK3_RS07490) or (WP_000552062.1 or IK3_RS02680 or IK3_RS09670 or WP_001077971.1 or WP_001044655.1 or WP_001206331.1 or IK3_RS07490) | -
anthranilate synthase | chorismate + L-glutamine → anthranilate + L-glutamate + H+ + Pyruvate | cytosol | 4.1.3.27 | 1053237.3.4376_2.peg or 1053237.3.4377_1.peg | -
anthranilate phosphoribosyltransferase | anthranilate + 5-Phospho-alpha-D-ribose 1-diphosphate → Diphosphate + N-(5-Phospho-D-ribosyl)anthranilate | cytosol | 2.4.2.18 | 1053237.3.4375_5.peg | -
phosphoribosylanthranilate isomerase | N-(5-Phospho-D-ribosyl)anthranilate ⇌ 1-(2-Carboxyphenylamino)-1-deoxy-D-ribulose 5-phosphate | cytosol | 5.3.1.24 | 1053237.3.4373_6.peg | -
indole-3-glycerol-phosphate synthase | 1-(2-Carboxyphenylamino)-1-deoxy-D-ribulose 5-phosphate + H+ → C-(3-Indolyl)-glycerol 3-phosphate + CO2 + H2O | cytosol | 4.1.1.48 | 1053237.3.4374_9.peg | -
tryptophan synthase (indoleglycerol phosphate) | C-(3-Indolyl)-glycerol 3-phosphate + L-serine → Glyceraldehyde 3-phosphate + H2O + L-tryptophan | cytosol | 4.2.1.20 | 1053237.3.4371_10.peg or 1053237.3.4372_11.peg | -
(1S,2R)-1-C-(indol-3-yl)glycerol 3-phosphate | C-(3-Indolyl)-glycerol 3-phosphate ⇌ Glyceraldehyde 3-phosphate + Indole | cytosol | 4.2.1.20 | (IK3_RS21260 and IK3_RS21265) or IK3_RS05295 | -
tryptophan synthase (indole) | Indole + L-serine → H2O + L-tryptophan | cytosol | 4.2.1.122, 4.2.1.20 | (IK3_RS21265 and IK3_RS21260) or IK3_RS05295 | -
Tryptophan 2-monooxygenase | O2 + L-tryptophan → CO2 + H2O + Indole-3-acetamide | cytosol | 1.13.12.3 | IK3_RS18060 or IK3_RS17640 | -
L-Tryptophan:Oxygen 2, 3-Oxidoreductase (Decyclizing) | O2 + L-tryptophan → N-formyl-L-kynurenine | cytosol | 1.13.11.11, 1.13.11.52 | (IK3_RS13630 or WP_000661946.1) or (WP_000661946.1 or IK3_RS13630) | -
N-Formyl-L-Kynurenine Amidohydrolase | N-formyl-L-kynurenine + H2O → L-kynurenine + Formate + H+ | cytosol | 3.5.1.9 | IK3_RS13625 | -
anthranilate synthase 2 | chorismate + Ammonium → anthranilate + H2O + H+ + Pyruvate | cytosol | 4.1.3.27 | (IK3_RS21290 and IK3_RS21285) or (WP_000312644.1 or IK3_RS16030) | -
5-(2-Formylethyl)-4,6-dihydroxypicolinate: NADP+ Oxidoreductase | 5-(beta-Formylethyl)-4,6-dihydroxypicolinate + H2O + NADP+ ⇌ 5-(beta-Carboxyethyl)-4,6-dihydroxypicolinate + 2 H+ + NADPH | cytosol | - | WP_000039424.1 or IK3_RS08645 or WP_000414844.1 or IK3_RS15610 | -
5-(2-Formylethyl)-4,6-dihydroxypicolinate: NAD+ Oxidoreductase | 5-(beta-Formylethyl)-4,6-dihydroxypicolinate + H2O + NAD+ ⇌ 5-(beta-Carboxyethyl)-4,6-dihydroxypicolinate + 2 H+ + NADH | cytosol | - | IK3_RS08645 or WP_000414844.1 or IK3_RS15610 or WP_000039424.1 | -
3-Hydroxy-L-Kynurenine Hydrolase | H2O + 3-hydroxy-L-kynurenine → 3-hydroxyanthranilate + L-alanine | cytosol | 3.7.1.3 | WP_000276279.1 or IK3_RS13620 | -
Catalase | 2 3-hydroxyanthranilate + 4 O2 → Cinnavalininate + 2 Hydrogen peroxide + 4 H+ + 2 superoxide | cytosol | 1.11.1.6 | WP_001003627.1 or IK3_RS26390 or WP_001069197.1 or IK3_RS12370 or IK3_RS21680 or WP_001069169.1 | -
Picolinic Acid Decarboxylase | cis,cis-2-amino-3-(3-oxoprop-1-enyl)but-2-enedioate + H+ → 2-aminomuconate 6-semialdehyde(1-) + CO2 | cytosol | 4.1.1.45 | WP_000108810.1 | -
serotonin O-methyltransferase | 5-Methyltetrahydrofolate + Serotonin ⇌ 5-Methoxytryptamine + H+ + 5,6,7,8-Tetrahydrofolate | cytosol | - | IK3_RS21415 or WP_000428841.1 | -

Genes: IK3_RS01100, IK3_RS09670, IK3_RS02680, IK3_RS07490, WP_000552062.1, WP_001077971.1, WP_001044655.1, WP_001206331.1, 1053237.3.4375_5.peg, 1053237.3.4376_2.peg, 1053237.3.4377_1.peg, IK3_RS21290, IK3_RS21285, WP_000312644.1, IK3_RS16030, WP_000039424.1, IK3_RS08645, WP_000414844.1, IK3_RS15610, IK3_RS13625, WP_000276279.1, IK3_RS13620, WP_001003627.1, IK3_RS26390, WP_001069197.1, IK3_RS12370, IK3_RS21680, WP_001069169.1, 1053237.3.4374_9.peg, IK3_RS18060, IK3_RS17640, WP_000108810.1, 1053237.3.4373_6.peg, IK3_RS21415, WP_000428841.1, IK3_RS13630, WP_000661946.1, 1053237.3.4371_10.peg, 1053237.3.4372_11.peg, IK3_RS21265, IK3_RS21260, IK3_RS05295

Subsystem: Tryptophan metabolism